One subsystem of AGORA2 Escherichia coli 0 1304, a genome-scale metabolic model of Escherichia coli 0 1304, version 2.01: 29 reactions and 32 genes.

reaction | equation | compartment | EC | gene rule | PMID
4-amino-4-deoxychorismate synthase | chorismate + L-glutamine → 4-amino-4-deoxychorismate + L-glutamate | cytosol | 2.6.1.85 | 1005441.3.2515_22.peg or 1005441.3.4249_21.peg | -
4-aminobenzoate synthase | 4-amino-4-deoxychorismate → 4-Aminobenzoate + H+ + Pyruvate | cytosol | 4.1.3.38 | 1005441.3.1541.peg | -
dihydropteroate synthase | 2-Amino-4-hydroxy-6-hydroxymethyl-7,8-dihydropteridine + 4-Aminobenzoate → Dihydropteroate + H2O | cytosol | 2.5.1.15 | (BD88_RS06105 or WP_000764731.1) or WP_000445231.1 | -
dihydrofolate synthase | ATP + Dihydropteroate + L-glutamate → ADP + 7,8-Dihydrofolate + H+ + phosphate | cytosol | 6.3.2.12 | 1005441.3.3196_11_19.peg | -
dihydrofolate reductase | 7,8-Dihydrofolate + NADP+ ⇌ Folate + NADPH | cytosol | 1.5.1.3 | BD88_RS14405 or (WP_000624372.1 or BD88_RS24635) | -
Dihydrofolate Reductase | 7,8-Dihydrofolate + H+ + NADPH ⇌ NADP+ + 5,6,7,8-Tetrahydrofolate | cytosol | 1.5.1.3 | 1005441.3.168_12.peg | -
5-Formyltetrahydrofolate:L-glutamate N-formiminotransferase | 5-formyltetrahydrofolate(2-) + L-glutamate ⇌ H+ + N-Formyl-L-glutamate + 5,6,7,8-Tetrahydrofolate | cytosol | - | WP_000004459.1 or BD88_RS05640 | -
TetrahydrofolateL-glutamate gamma-ligase (ADP-forming) | ATP + L-glutamate + 5,6,7,8-Tetrahydrofolate → ADP + H+ + phosphate + Tetrahydrofolyl-[Glu](2) | cytosol | 6.3.2.17 | 1005441.3.3196_11_19.peg | -
Glutamate formiminotransferase (EC 2.1.2.5) @ Glutamate formyltransferase | 5-Formiminotetrahydrofolate + L-glutamate ⇌ N-Formimidoyl-L-glutamate + H+ + 5,6,7,8-Tetrahydrofolate | cytosol | 2.1.2.5 | WP_000004459.1 or BD88_RS05640 | -
Glycine Cleavage System | Glycine + NAD+ + 5,6,7,8-Tetrahydrofolate → CO2 + 5,10-Methylenetetrahydrofolate + NADH + Ammonium | cytosol | 2.1.2.10 | BD88_RS09420 or WP_001028610.1 | -
methylenetetrahydrofolate reductase NADPH2 | 5-Methyltetrahydrofolate + NADP+ ⇌ 2 H+ + 5,10-Methylenetetrahydrofolate + NADPH | cytosol | 1.5.1.20 | BD88_RS02065 or WP_001008791.1 | -
Methylenetetrahydrofolate Dehydrogenase (NADP) | 5,10-Methylenetetrahydrofolate + NADP+ ⇌ 5,10-Methenyltetrahydrofolate + NADPH | cytosol | 1.5.1.5 | BD88_RS22075 and BD88_RS22075 | -
aminomethyltransferase | 5-formyltetrahydrofolate(2-) + H+ ⇌ H2O + 5,10-Methenyltetrahydrofolate | cytosol | - | WP_001028610.1 or BD88_RS09420 | -
Methenyltetrahydrofolate Cyclohydrolase | H2O + 5,10-Methenyltetrahydrofolate ⇌ 10-Formyltetrahydrofolate + H+ | cytosol | 3.5.4.9 | BD88_RS22075 and BD88_RS22075 | -
Folylpolyglutamate Synthetase (10Fthf) | 10-Formyltetrahydrofolate + ATP + 4 L-glutamate → 10-formyltetrahydrofolate-[Glu](5) + ADP + 3 H2O + H+ + phosphate | cytosol | 6.3.2.17 | BD88_RS10265 and BD88_RS10265 | -
formyltetrahydrofolate deformylase | 10-Formyltetrahydrofolate + H2O → Formate + H+ + 5,6,7,8-Tetrahydrofolate | cytosol | 3.5.1.10 | WP_000555853.1 or BD88_RS17015 | -
rxn03005 | N2-Formyl-N1-(5-phospho-D-ribosyl)glycinamide + 2 H+ + 5,6,7,8-Tetrahydrofolate ⇌ N1-(5-Phospho-D-ribosyl)glycinamide + H2O + 5,10-Methenyltetrahydrofolate | cytosol | - | WP_001028610.1 or BD88_RS09420 | -
dihydropteroate synthase | 2-Amino-4-hydroxy-6-hydroxymethyl-7,8-dihydropteridine diphosphate + 4-Aminobenzoate → Dihydropteroate + Diphosphate | cytosol | 2.5.1.15 | 1005441.3.4091.peg | -
alkaline phosphatase (Dihydroneopterin) | 7,8-dihydroneopterin 3-triphosphate(4-) + 3 H2O → Dihydroneopterin + 2 H+ + 3 phosphate | cytosol | 3.1.3.1 | BD88_RS22840 or WP_001301493.1 | -
dihydroneopterin aldolase | Dihydroneopterin → 2-Amino-4-hydroxy-6-hydroxymethyl-7,8-dihydropteridine + glycolaldehyde | cytosol | 4.1.2.25 | 1005441.3.3967_7.peg | -
2-amino-4-hydroxy-6-hydroxymethyldihydropteridine diphosphokinase | 2-Amino-4-hydroxy-6-hydroxymethyl-7,8-dihydropteridine + ATP → 2-Amino-4-hydroxy-6-hydroxymethyl-7,8-dihydropteridine diphosphate + AMP + H+ | cytosol | 2.7.6.3 | 1005441.3.265.peg | -
Meso-diaminopimelate D-dehydrogenase | meso-2,6-Diaminoheptanedioate + H2O + NADP+ ⇌ H+ + L-2-Amino-6-oxopimelate + NADPH + Ammonium | cytosol | 1.4.1.16 | 1005441.3.3712.peg | -
Dihydroneopterin triphosphate pyrophosphatase | 7,8-dihydroneopterin 3-triphosphate(4-) + H2O → Dihydroneopterin monophosphate + H+ + Diphosphate | cytosol | 3.6.1.- | - | -
Dihydroneopterin monophosphate dephosphorylase | Dihydroneopterin monophosphate + H2O → Dihydroneopterin + phosphate | cytosol | 3.6.1.- | - | -
5-Formethyltetrahydrofolate Cyclo-Ligase | 5-formyltetrahydrofolate(2-) + ATP → ADP + 5,10-Methenyltetrahydrofolate + phosphate | cytosol | 6.3.3.2 | WP_000192748.1 or BD88_RS07430 | -
GTP 7, 8-8, 9-Dihydrolase | GTP + H2O → Formamidopyrimidine nucleoside triphosphate | cytosol | 3.5.4.16 | BD88_RS11025 or (WP_001065705.1 or BD88_RS03390) | -
Formamidopyrimidine Nucleoside Triphosphate 7, 8-8, 9-Dihydrolase | Formamidopyrimidine nucleoside triphosphate + H2O → 2,5-Diaminopyrimidine nucleoside triphosphate + Formate + H+ | cytosol | 3.5.4.16 | BD88_RS11025 or (WP_001065705.1 or BD88_RS03390) | -
GTP 7, 8-8, 9-Dihydrolase | 2,5-Diaminopyrimidine nucleoside triphosphate → 2,5-Diamino-6-(5-triphosphoryl-3,4-trihydroxy-2-oxopentyl)- amino-4-oxopyrimidine | cytosol | 3.5.4.16 | BD88_RS11025 or (WP_001065705.1 or BD88_RS03390) | -
2-Amino-4-Hydroxy-6- (Erythro-1, 2, 3-Trihydroxypropyl) Dihydropteridine Triphosphate 7, 8-8, 9-Dihydrolase | 7,8-dihydroneopterin 3-triphosphate(4-) + H2O → 2,5-Diamino-6-(5-triphosphoryl-3,4-trihydroxy-2-oxopentyl)- amino-4-oxopyrimidine | cytosol | 3.5.4.16 | BD88_RS11025 or (BD88_RS03390 or WP_001065705.1) | -

Subsystem: Folate metabolism